Tyrosine metabolism in Bifidobacterium catenulatum (metagenomic species pangenome msp_0910)
Subsystem of Gut microbiome atlas model msp_0910, a genome-scale metabolic model of Bifidobacterium catenulatum (metagenomic species pangenome msp_0910). It holds 9 reactions.
The model file names no subsystems; reactions are grouped by the subsystem or pathway that their identifiers have in BiGG, VMH, KEGG or MetaCyc, so a group may be only a fragment of its pathway.

1. L-Tyrosine carboxy-lyase (rxn00529), EC 4.1.1.25, 4.1.1.28
   H+ + L-Tyrosine → CO2 + Tyramine  (cytosol)

2. 3-Fumarylpyruvate acylhydrolase (rxn00801), EC 3.7.1.5
   H2O + 3-Fumarylpyruvate → Pyruvate + H+ + Fumarate  (cytosol)

3. rxn01203, EC 4.1.2.-
   2,4-Dihydroxyhept-2-enedioate → Pyruvate + 4-Oxobutanoate  (cytosol)

4. 3-Hydroxy-L-tyrosine carboxy-lyase (rxn01499), EC 4.1.1.25, 4.1.1.28
   H+ + L-Dopa → CO2 + Dopamine  (cytosol)

5. 4-Hydroxyphenylacetate:CoA ligase (AMP-forming) (rxn01946), EC 6.2.1.30, 6.2.1.-
   ATP + CoA + H+ + 4-Hydroxyphenylacetate → PPi + AMP + 4-Hydroxyphenylacetyl-CoA  (cytosol)

6. 3-(4-Hydroxyphenyl)pyruvate keto-enol-isomerase (rxn02397), EC 5.3.2.1
   4-Hydroxy-enol-phenylpyruvate → p-hydroxyphenylpyruvate  (cytosol)

7. 5-Oxopent-3-ene-1,2,5-tricarboxylate carboxy-lyase (rxn03041), EC 4.1.1.68
   H+ + 5-Carboxy-2-oxohept-3-enedioate → CO2 + 2-Hydroxyhepta-2,4-dienedioate  (cytosol)

8. rxn02885, EC 5.3.3.-
   2-Hydroxyhepta-2,4-dienedioate → 2-Oxohept-3-enedioate  (cytosol)

9. 3,4-Dihydroxyphenylethyleneglycol:NAD+ oxidoreductase (rxn03333), EC 1.1.1.1
   NADH + H+ + 3,4-Dihydroxymandelaldehyde → NAD + 3,4-Dihydroxyphenylethyleneglycol  (cytosol)